Path2Models BMID000000141807: D-Arginine and D-ornithine metabolism
Organism: Methylobacterium sp. (strain 4-46)
3 reactions and 1 gene.
The model assigns no subsystems; reactions are grouped by the KEGG pathway of their KEGG reaction, so a group may be only a fragment of its pathway. Arrows are two-way because the pipeline did not curate directions.

1. D-Arginine:2-oxoglutarate aminotransferase (MNXR15203_i), EC 2.6.1.21
   D-argininium(1+) + a 2-oxocarboxylate <=> 5-guanidino-2-oxopentanoate + a D-amino acid  (intracellular)
   Genes: M446_6843
   KEGG R02924

2. D-Ornithine:2-oxoglutarate aminotransferase (MNXR15056_i), EC 2.6.1.21
   D-ornithinium(1+) + a 2-oxocarboxylate <=> 5-amino-2-oxopentanoic acid zwitterion + a D-amino acid  (intracellular)
   Genes: M446_6843
   KEGG R02459

3. D-Ornithine:oxygen oxidoreductase (deaminating) (MNXR1771_i), EC 1.4.3.3
   NH4(+) + 5-amino-2-oxopentanoic acid zwitterion + hydrogen peroxide <=> D-ornithinium(1+) + H2O + dioxygen  (intracellular)
   Genes: M446_6843
   KEGG R02457